NAD salvage pathway V (PNC V cycle) in an organism or community that the file does not name
Subsystem of Andres (Talon-Jost/SynCom), a genome-scale metabolic model of an organism or community that the file does not name. It holds 5 reactions and 5 genes.

1. ATP:nicotinamide-nucleotide adenylyltransferase (rxn00105_c0), EC 2.7.7.18
   ATP + Nicotinamide ribonucleotide <=> PPi + NAD  (cytosol)
   Genes: gnl_DSMZ_unitig_0_quiver_consensus_6218911_6218276

2. Nicotinate D-ribonucleotide:diphosphate phosphoribosyltransferase (rxn01265_c0), EC 6.3.4.21, 2.4.2.11
   PRPP + Niacin => PPi + Nicotinate ribonucleotide  (cytosol)
   Genes: gnl_DSMZ_unitig_0_quiver_consensus_2489877_2491055 or gnl_DSMZ_unitig_0_quiver_consensus_687892_686714

3. ATP:nicotinamide-nucleotide adenylyltransferase (rxn02155_c0), EC 2.7.7.18
   ATP + Nicotinate ribonucleotide <=> PPi + Deamido-NAD  (cytosol)
   Genes: gnl_DSMZ_unitig_0_quiver_consensus_6218911_6218276

4. deamido-NAD+:ammonia ligase (AMP-forming) (rxn00138_c0), EC 6.3.1.5
   NH3 + ATP + Deamido-NAD => PPi + 2 H+ + NAD + AMP  (cytosol)
   Genes: gnl_DSMZ_unitig_0_quiver_consensus_2491153_2491899 or gnl_DSMZ_unitig_0_quiver_consensus_686701_685877

5. nicotinic acid mononucleotide pyrophosphorylase (rxn08981_c0), EC 6.3.4.21, 2.4.2.11
   H2O + ATP + PRPP + Niacin => PPi + Phosphate + H+ + ADP + Nicotinate ribonucleotide  (cytosol)
   Genes: gnl_DSMZ_unitig_0_quiver_consensus_2489877_2491055 or gnl_DSMZ_unitig_0_quiver_consensus_687892_686714

Genes: gnl_DSMZ_unitig_0_quiver_consensus_6218911_6218276, gnl_DSMZ_unitig_0_quiver_consensus_2491153_2491899, gnl_DSMZ_unitig_0_quiver_consensus_686701_685877, gnl_DSMZ_unitig_0_quiver_consensus_2489877_2491055, gnl_DSMZ_unitig_0_quiver_consensus_687892_686714